Reactions with no subsystem in Homo sapiens (part 2 of 5)
Subsystem of ecModel_batch (SysBioChalmers/EnzymeConstrained_humanModels), a genome-scale metabolic model of Homo sapiens. It holds 2019 reactions and 2019 genes.

- 52.2211 prot_pool -> prot_P11172 in the extracellular. draw_prot_P11172, encoded by UMPS.
- 39.2331 prot_pool -> prot_P11177 in the extracellular. draw_prot_P11177, encoded by PDHB.
- 53.4865 prot_pool -> prot_P11182 in the extracellular. draw_prot_P11182, encoded by DBT.
- 96.6949 prot_pool -> prot_P11216 in the extracellular. draw_prot_P11216, encoded by PYGB.
- 142.818 prot_pool -> prot_P11274 in the extracellular. draw_prot_P11274, encoded by BCR.
- 45.4122 prot_pool -> prot_P11309 in the extracellular. draw_prot_P11309, encoded by PIM1.
- 46.5878 prot_pool -> prot_P11310 in the extracellular. draw_prot_P11310, encoded by ACADM.
- 91.8671 prot_pool -> prot_P11362 in the extracellular. draw_prot_P11362, encoded by FGFR1.
- 59.2561 prot_pool -> prot_P11413 in the extracellular. draw_prot_P11413, encoded by G6PD.
- 129.632 prot_pool -> prot_P11498 in the extracellular. draw_prot_P11498, encoded by PC.
- 101.558 prot_pool -> prot_P11586 in the extracellular. draw_prot_P11586, encoded by MTHFD1.
- 55.6273 prot_pool -> prot_P11712 in the extracellular. draw_prot_P11712, encoded by CYP2C9.
- 39.7237 prot_pool -> prot_P11766 in the extracellular. draw_prot_P11766, encoded by ADH5.
- 48.0348 prot_pool -> prot_P11801 in the extracellular. draw_prot_P11801, encoded by PSKH1.
- 33.7296 prot_pool -> prot_P11802 in the extracellular. draw_prot_P11802, encoded by CDK4.
- 34.7689 prot_pool -> prot_P11908 in the extracellular. draw_prot_P11908, encoded by PRPS2.
- 51.1477 prot_pool -> prot_P11926 in the extracellular. draw_prot_P11926, encoded by ODC1.
- 12.1547 prot_pool -> prot_P12074 in the extracellular. draw_prot_P12074, encoded by COX6A1.
- 57.4099 prot_pool -> prot_P12081 in the extracellular. draw_prot_P12081, encoded by HARS1.
- 55.8045 prot_pool -> prot_P12268 in the extracellular. draw_prot_P12268, encoded by IMPDH2.
- 267.29 prot_pool -> prot_P12270 in the extracellular. draw_prot_P12270, encoded by TPR.
- 36.4738 prot_pool -> prot_P12271 in the extracellular. draw_prot_P12271, encoded by RLBP1.
- 42.6439 prot_pool -> prot_P12277 in the extracellular. draw_prot_P12277, encoded by CKB.
- 47.0364 prot_pool -> prot_P12532 in the extracellular. draw_prot_P12532, encoded by CKMT1B.
- 50.4706 prot_pool -> prot_P12694 in the extracellular. draw_prot_P12694, encoded by BCKDHA.
- 59.8341 prot_pool -> prot_P12931 in the extracellular. draw_prot_P12931, encoded by SRC.
- 54.5477 prot_pool -> prot_P12955 in the extracellular. draw_prot_P12955, encoded by PEPD.
- 19.5765 prot_pool -> prot_P13073 in the extracellular. draw_prot_P13073, encoded by COX4I1.
- 70.5804 prot_pool -> prot_P13196 in the extracellular. draw_prot_P13196, encoded by ALAS1.
- 111.247 prot_pool -> prot_P13497 in the extracellular. draw_prot_P13497, encoded by BMP1.
- 95.3373 prot_pool -> prot_P13639 in the extracellular. draw_prot_P13639, encoded by EEF2.
- 61.0486 prot_pool -> prot_P13674 in the extracellular. draw_prot_P13674, encoded by P4HA1.
- 36.5984 prot_pool -> prot_P13686 in the extracellular. draw_prot_P13686, encoded by ACP5.
- 36.2947 prot_pool -> prot_P13716 in the extracellular. draw_prot_P13716, encoded by ALAD.
- 35.0792 prot_pool -> prot_P13804 in the extracellular. draw_prot_P13804, encoded by ETFA.
- 83.7847 prot_pool -> prot_P13807 in the extracellular. draw_prot_P13807, encoded by GYS1.
- 45.518 prot_pool -> prot_P13861 in the extracellular. draw_prot_P13861, encoded by PRKAR2A.
- 46.9864 prot_pool -> prot_P13929 in the extracellular. draw_prot_P13929, encoded by ENO3.
- 37.8948 prot_pool -> prot_P13995 in the extracellular. draw_prot_P13995, encoded by MTHFD2.
- 34.9498 prot_pool -> prot_P14061 in the extracellular. draw_prot_P14061, encoded by HSD17B1.
- 59.4248 prot_pool -> prot_P14314 in the extracellular. draw_prot_P14314, encoded by PRKCSH.
- 48.275 prot_pool -> prot_P14324 in the extracellular. draw_prot_P14324, encoded by FDPS.
- 36.5727 prot_pool -> prot_P14550 in the extracellular. draw_prot_P14550, encoded by AKR1A1.
- 57.9364 prot_pool -> prot_P14618 in the extracellular. draw_prot_P14618, encoded by PKM.
- 11.1394 prot_pool -> prot_P14621 in the extracellular. draw_prot_P14621, encoded by ACYP2.
- 60.3928 prot_pool -> prot_P14679 in the extracellular. draw_prot_P14679, encoded by TYR.
- 10.1923 prot_pool -> prot_P14854 in the extracellular. draw_prot_P14854, encoded by COX6B1.
- 57.1357 prot_pool -> prot_P14868 in the extracellular. draw_prot_P14868, encoded by DARS1.
- 45.3259 prot_pool -> prot_P14902 in the extracellular. draw_prot_P14902, encoded by IDO1.
- 13.5303 prot_pool -> prot_P14927 in the extracellular. draw_prot_P14927, encoded by UQCRB.
- 84.4363 prot_pool -> prot_P15056 in the extracellular. draw_prot_P15056, encoded by BRAF.
- 42.064 prot_pool -> prot_P15104 in the extracellular. draw_prot_P15104, encoded by GLUL.
- 35.853 prot_pool -> prot_P15121 in the extracellular. draw_prot_P15121, encoded by AKR1B1.
- 53.5879 prot_pool -> prot_P15289 in the extracellular. draw_prot_P15289, encoded by ARSA.
- 43.92 prot_pool -> prot_P15291 in the extracellular. draw_prot_P15291, encoded by B4GALT1.
- 56.8326 prot_pool -> prot_P15313 in the extracellular. draw_prot_P15313, encoded by ATP6V1B1.
- 28.977 prot_pool -> prot_P15428 in the extracellular. draw_prot_P15428, encoded by HPGD.
- 17.1485 prot_pool -> prot_P15531 in the extracellular. draw_prot_P15531, encoded by NME1.
- 30.8673 prot_pool -> prot_P15559 in the extracellular. draw_prot_P15559, encoded by NQO1.
- 62.0815 prot_pool -> prot_P15586 in the extracellular. draw_prot_P15586, encoded by GNS.
- 46.4419 prot_pool -> prot_P15735 in the extracellular. draw_prot_P15735, encoded by PHKG2.
- 59.6868 prot_pool -> prot_P15848 in the extracellular. draw_prot_P15848, encoded by ARSB.
- 46.6041 prot_pool -> prot_P15907 in the extracellular. draw_prot_P15907, encoded by ST6GAL1.
- 7.24541 prot_pool -> prot_P15954 in the extracellular. draw_prot_P15954, encoded by COX7C.
- 118.918 prot_pool -> prot_P16066 in the extracellular. draw_prot_P16066, encoded by NPR1.
- 30.3746 prot_pool -> prot_P16152 in the extracellular. draw_prot_P16152, encoded by CBR1.
- 44.2969 prot_pool -> prot_P16219 in the extracellular. draw_prot_P16219, encoded by ACADS.
- 76.0742 prot_pool -> prot_P16278 in the extracellular. draw_prot_P16278, encoded by GLB1.
- 59.0237 prot_pool -> prot_P16298 in the extracellular. draw_prot_P16298, encoded by PPP3CB.
- 45.6736 prot_pool -> prot_P16444 in the extracellular. draw_prot_P16444, encoded by DPEP1.
- 94.6369 prot_pool -> prot_P16591 in the extracellular. draw_prot_P16591, encoded by FER.
- 114.756 prot_pool -> prot_P16615 in the extracellular. draw_prot_P16615, encoded by ATP2A2.
- 60.694 prot_pool -> prot_P16662 in the extracellular. draw_prot_P16662, encoded by UGT2B7.
- 147.868 prot_pool -> prot_P16885 in the extracellular. draw_prot_P16885, encoded by ENSG00000197943.
- 46.374 prot_pool -> prot_P16930 in the extracellular. draw_prot_P16930, encoded by FAH.
- 46.5644 prot_pool -> prot_P17050 in the extracellular. draw_prot_P17050, encoded by NAGA.
- 46.247 prot_pool -> prot_P17174 in the extracellular. draw_prot_P17174, encoded by GOT1.
- 76.7491 prot_pool -> prot_P17252 in the extracellular. draw_prot_P17252, encoded by PRKCA.
- 69.7517 prot_pool -> prot_P17405 in the extracellular. draw_prot_P17405, encoded by SMPD1.
- 37.0664 prot_pool -> prot_P17516 in the extracellular. draw_prot_P17516, encoded by AKR1C4.
- 47.5041 prot_pool -> prot_P17540 in the extracellular. draw_prot_P17540, encoded by CKMT2.
- 16.4019 prot_pool -> prot_P17568 in the extracellular. draw_prot_P17568, encoded by NDUFB7.
- 40.5891 prot_pool -> prot_P17612 in the extracellular. draw_prot_P17612, encoded by PRKACA.
- 48.4728 prot_pool -> prot_P17706 in the extracellular. draw_prot_P17706, encoded by PTPN2.
- 38.3392 prot_pool -> prot_P17707 in the extracellular. draw_prot_P17707, encoded by AMD1.
- 50.9846 prot_pool -> prot_P17752 in the extracellular. draw_prot_P17752, encoded by TPH1.
- 66.6897 prot_pool -> prot_P17812 in the extracellular. draw_prot_P17812, encoded by CTPS1.
- 85.0176 prot_pool -> prot_P17858 in the extracellular. draw_prot_P17858, encoded by PFKL.
- 20.8383 prot_pool -> prot_P17900 in the extracellular. draw_prot_P17900, encoded by GM2A.
- 150.767 prot_pool -> prot_P17948 in the extracellular. draw_prot_P17948, encoded by FLT1.
- 49.9664 prot_pool -> prot_P18031 in the extracellular. draw_prot_P18031, encoded by PTPN1.
- 29.4583 prot_pool -> prot_P18405 in the extracellular. draw_prot_P18405, encoded by SRD5A1.
- 90.5989 prot_pool -> prot_P18433 in the extracellular. draw_prot_P18433, encoded by PTPRA.
- 9.64302 prot_pool -> prot_P18545 in the extracellular. draw_prot_P18545, encoded by PDE6G.
- 28.8037 prot_pool -> prot_P18669 in the extracellular. draw_prot_P18669, encoded by PGAM1.
- 32.4613 prot_pool -> prot_P18827 in the extracellular. draw_prot_P18827, encoded by SDC1.
- 12.5873 prot_pool -> prot_P18859 in the extracellular. draw_prot_P18859, encoded by ATP5PF.
- 148.531 prot_pool -> prot_P19174 in the extracellular. draw_prot_P19174, encoded by PLCG1.
- 102.485 prot_pool -> prot_P19367 in the extracellular. draw_prot_P19367, encoded by HK1.
- 31.4409 prot_pool -> prot_P19387 in the extracellular. draw_prot_P19387, encoded by POLR2C.
- 24.551 prot_pool -> prot_P19388 in the extracellular. draw_prot_P19388, encoded by POLR2E.
- 27.3913 prot_pool -> prot_P19404 in the extracellular. draw_prot_P19404, encoded by NDUFV2.
- 61.4097 prot_pool -> prot_P19440 in the extracellular. draw_prot_P19440, encoded by GGT1.
- 62.0935 prot_pool -> prot_P19525 in the extracellular. draw_prot_P19525, encoded by EIF2AK2.
- 33.8244 prot_pool -> prot_P19623 in the extracellular. draw_prot_P19623, encoded by SRM.
- 41.2128 prot_pool -> prot_P19784 in the extracellular. draw_prot_P19784, encoded by CSNK2A2.
- 57.7091 prot_pool -> prot_P19961 in the extracellular. draw_prot_P19961, encoded by AMY2B.
- 49.9554 prot_pool -> prot_P19971 in the extracellular. draw_prot_P19971, encoded by TYMP.
- 138.754 prot_pool -> prot_P20020 in the extracellular. draw_prot_P20020, encoded by ATP2B1.
- 117.021 prot_pool -> prot_P20594 in the extracellular. draw_prot_P20594, encoded by NPR2.
- 16.762 prot_pool -> prot_P20674 in the extracellular. draw_prot_P20674, encoded by COX5A.
- 53.9259 prot_pool -> prot_P20711 in the extracellular. draw_prot_P20711, encoded by DDC.
- 94.2526 prot_pool -> prot_P20807 in the extracellular. draw_prot_P20807, encoded by CAPN3.
- 57.108 prot_pool -> prot_P20815 in the extracellular. draw_prot_P20815, encoded by CYP3A5.
- 55.4053 prot_pool -> prot_P20839 in the extracellular. draw_prot_P20839, encoded by IMPDH1.
- 37.208 prot_pool -> prot_P20933 in the extracellular. draw_prot_P20933, encoded by AGA.
- 92.706 prot_pool -> prot_P21127 in the extracellular. draw_prot_P21127, encoded by CDK11B.
- 26.5593 prot_pool -> prot_P21266 in the extracellular. draw_prot_P21266, encoded by GSTM3.
- 56.5003 prot_pool -> prot_P21281 in the extracellular. draw_prot_P21281, encoded by ATP6V1B2.
- 43.9411 prot_pool -> prot_P21283 in the extracellular. draw_prot_P21283, encoded by ATP6V1C1.
- 59.6809 prot_pool -> prot_P21397 in the extracellular. draw_prot_P21397, encoded by MAOA.
- 98.3979 prot_pool -> prot_P21399 in the extracellular. draw_prot_P21399, encoded by ACO1.
- 141.522 prot_pool -> prot_P21439 in the extracellular. draw_prot_P21439, encoded by ABCB4.
- 43.0097 prot_pool -> prot_P21549 in the extracellular. draw_prot_P21549, encoded by AGXT.
- 63.3671 prot_pool -> prot_P21589 in the extracellular. draw_prot_P21589, encoded by NT5E.
- 20.0238 prot_pool -> prot_P21673 in the extracellular. draw_prot_P21673, encoded by SAT1.
- 212.675 prot_pool -> prot_P21675 in the extracellular. draw_prot_P21675, encoded by TAF1.
- 37.5672 prot_pool -> prot_P21695 in the extracellular. draw_prot_P21695, encoded by GPD1.
- 148.097 prot_pool -> prot_P21860 in the extracellular. draw_prot_P21860, encoded by ERBB3.
- 31.6295 prot_pool -> prot_P21912 in the extracellular. draw_prot_P21912, encoded by SDHB.
- 43.1221 prot_pool -> prot_P21953 in the extracellular. draw_prot_P21953, encoded by BCKDHB.
- 30.0368 prot_pool -> prot_P21964 in the extracellular. draw_prot_P21964, encoded by COMT.
- 83.1337 prot_pool -> prot_P22033 in the extracellular. draw_prot_P22033, encoded by MMUT.
- 107.766 prot_pool -> prot_P22102 in the extracellular. draw_prot_P22102, encoded by GART.
- 47.0787 prot_pool -> prot_P22234 in the extracellular. draw_prot_P22234, encoded by PAICS.
- 61.8726 prot_pool -> prot_P22304 in the extracellular. draw_prot_P22304, encoded by IDS.
- 58.993 prot_pool -> prot_P22307 in the extracellular. draw_prot_P22307, encoded by SCP2.
- 59.5909 prot_pool -> prot_P22309 in the extracellular. draw_prot_P22309, encoded by UGT1A1.
- 17.2978 prot_pool -> prot_P22392 in the extracellular. draw_prot_P22392, encoded by NME2.
- 104.923 prot_pool -> prot_P22413 in the extracellular. draw_prot_P22413, encoded by ENPP1.
- 87.954 prot_pool -> prot_P22455 in the extracellular. draw_prot_P22455, encoded by FGFR4.
- 57.6602 prot_pool -> prot_P22680 in the extracellular. draw_prot_P22680, encoded by CYP7A1.
- 40.6221 prot_pool -> prot_P22694 in the extracellular. draw_prot_P22694, encoded by PRKACB.
- 48.4425 prot_pool -> prot_P22695 in the extracellular. draw_prot_P22695, encoded by UQCRC2.
- 47.8618 prot_pool -> prot_P22830 in the extracellular. draw_prot_P22830, encoded by FECH.
- 65.443 prot_pool -> prot_P23368 in the extracellular. draw_prot_P23368, encoded by ME2.
- 112.729 prot_pool -> prot_P23378 in the extracellular. draw_prot_P23378, encoded by GLDC.
- 53.1649 prot_pool -> prot_P23381 in the extracellular. draw_prot_P23381, encoded by WARS1.
- 18.8843 prot_pool -> prot_P23434 in the extracellular. draw_prot_P23434, encoded by GCSH.
- 59.139 prot_pool -> prot_P23443 in the extracellular. draw_prot_P23443, encoded by RPS6KB1.
- 133.276 prot_pool -> prot_P23458 in the extracellular. draw_prot_P23458, encoded by JAK1.
- 80.6409 prot_pool -> prot_P23469 in the extracellular. draw_prot_P23469, encoded by PTPRE.
- 254.585 prot_pool -> prot_P23471 in the extracellular. draw_prot_P23471, encoded by PTPRZ1.
- 47.7156 prot_pool -> prot_P23526 in the extracellular. draw_prot_P23526, encoded by AHCY.
- 137.919 prot_pool -> prot_P23634 in the extracellular. draw_prot_P23634, encoded by ATP2B4.
- 51.0085 prot_pool -> prot_P23677 in the extracellular. draw_prot_P23677, encoded by ITPKA.
- 82.6295 prot_pool -> prot_P23743 in the extracellular. draw_prot_P23743, encoded by DGKA.
- 73.7764 prot_pool -> prot_P23786 in the extracellular. draw_prot_P23786, encoded by CPT2.
- 23.8191 prot_pool -> prot_P23919 in the extracellular. draw_prot_P23919, encoded by DTYMK.
- 90.0691 prot_pool -> prot_P23921 in the extracellular. draw_prot_P23921, encoded by RRM1.
- 9.11744 prot_pool -> prot_P24310 in the extracellular. draw_prot_P24310, encoded by COX7A1.
- 9.16041 prot_pool -> prot_P24311 in the extracellular. draw_prot_P24311, encoded by COX7B.
- 28.9083 prot_pool -> prot_P24539 in the extracellular. draw_prot_P24539, encoded by ATP5PB.
- 60.5178 prot_pool -> prot_P24557 in the extracellular. draw_prot_P24557, encoded by TBXAS1.
- 18.0423 prot_pool -> prot_P24666 in the extracellular. draw_prot_P24666, encoded by ACP1.
- 77.8276 prot_pool -> prot_P24723 in the extracellular. draw_prot_P24723, encoded by PRKCH.
- 45.1992 prot_pool -> prot_P24752 in the extracellular. draw_prot_P24752, encoded by ACAT1.
- 217.175 prot_pool -> prot_P24928 in the extracellular. draw_prot_P24928, encoded by ENSG00000181222.
- 33.9292 prot_pool -> prot_P24941 in the extracellular. draw_prot_P24941, encoded by CDK2.
- 33.1782 prot_pool -> prot_P25325 in the extracellular. draw_prot_P25325, encoded by MPST.
- 37.7317 prot_pool -> prot_P25445 in the extracellular. draw_prot_P25445, encoded by FAS.
- 59.7502 prot_pool -> prot_P25705 in the extracellular. draw_prot_P25705, encoded by ATP5F1A.
- 37.4952 prot_pool -> prot_P25774 in the extracellular. draw_prot_P25774, encoded by CTSS.
- 103.989 prot_pool -> prot_P26045 in the extracellular. draw_prot_P26045, encoded by PTPN3.
- 42.0517 prot_pool -> prot_P26439 in the extracellular. draw_prot_P26439, encoded by HSD3B2.
- 46.319 prot_pool -> prot_P26440 in the extracellular. draw_prot_P26440, encoded by IVD.
- 50.878 prot_pool -> prot_P26572 in the extracellular. draw_prot_P26572, encoded by MGAT1.
- 83.4341 prot_pool -> prot_P26639 in the extracellular. draw_prot_P26639, encoded by TARS1.
- 140.475 prot_pool -> prot_P26640 in the extracellular. draw_prot_P26640, encoded by VARS1.
- 57.847 prot_pool -> prot_P27037 in the extracellular. draw_prot_P27037, encoded by ACVR2A.
- 25.2678 prot_pool -> prot_P27144 in the extracellular. draw_prot_P27144, encoded by AK4.
- 58.7623 prot_pool -> prot_P27338 in the extracellular. draw_prot_P27338, encoded by MAOB.
- 43.1352 prot_pool -> prot_P27361 in the extracellular. draw_prot_P27361, encoded by MAPK3.
- 84.4879 prot_pool -> prot_P27448 in the extracellular. draw_prot_P27448, encoded by MARK3.
- 15.7357 prot_pool -> prot_P27449 in the extracellular. draw_prot_P27449, encoded by ATP6V0C.
- 11.3212 prot_pool -> prot_P27469 in the extracellular. draw_prot_P27469, encoded by G0S2.
- 39.5358 prot_pool -> prot_P27544 in the extracellular. draw_prot_P27544, encoded by CERS1.
- 30.5182 prot_pool -> prot_P27707 in the extracellular. draw_prot_P27707, encoded by DCK.
- 242.982 prot_pool -> prot_P27708 in the extracellular. draw_prot_P27708, encoded by CAD.
- 98.1426 prot_pool -> prot_P27815 in the extracellular. draw_prot_P27815, encoded by PDE4A.
- 83.5975 prot_pool -> prot_P27986 in the extracellular. draw_prot_P27986, encoded by PIK3R1.
- 102.376 prot_pool -> prot_P27987 in the extracellular. draw_prot_P27987, encoded by ITPKB.
- 25.7444 prot_pool -> prot_P28161 in the extracellular. draw_prot_P28161, encoded by GSTM2.
- 82.5353 prot_pool -> prot_P28329 in the extracellular. draw_prot_P28329, encoded by CHAT.
- 47.6551 prot_pool -> prot_P28330 in the extracellular. draw_prot_P28330, encoded by ACADL.
- 79.4669 prot_pool -> prot_P28331 in the extracellular. draw_prot_P28331, encoded by NDUFS1.
- 123.63 prot_pool -> prot_P28340 in the extracellular. draw_prot_P28340, encoded by POLD1.
- 41.3894 prot_pool -> prot_P28482 in the extracellular. draw_prot_P28482, encoded by MAPK1.
- 39.2976 prot_pool -> prot_P28562 in the extracellular. draw_prot_P28562, encoded by DUSP1.
- 163.681 prot_pool -> prot_P28827 in the extracellular. draw_prot_P28827, encoded by PTPRM.
- 56.1658 prot_pool -> prot_P28838 in the extracellular. draw_prot_P28838, encoded by LAP3.
- 105.91 prot_pool -> prot_P29074 in the extracellular. draw_prot_P29074, encoded by PTPN4.
- 30.1885 prot_pool -> prot_P29218 in the extracellular. draw_prot_P29218, encoded by IMPA1.
- 108.265 prot_pool -> prot_P29317 in the extracellular. draw_prot_P29317, encoded by EPHA2.
- 110.13 prot_pool -> prot_P29320 in the extracellular. draw_prot_P29320, encoded by EPHA3.
- 111.002 prot_pool -> prot_P29322 in the extracellular. draw_prot_P29322, encoded by EPHA8.
- 67.5603 prot_pool -> prot_P29350 in the extracellular. draw_prot_P29350, encoded by PTPN6.
- 91.6808 prot_pool -> prot_P29376 in the extracellular. draw_prot_P29376, encoded by LTK.
- 67.8771 prot_pool -> prot_P29401 in the extracellular. draw_prot_P29401, encoded by TKT.
- 133.288 prot_pool -> prot_P29474 in the extracellular. draw_prot_P29474, encoded by NOS3.
- 133.649 prot_pool -> prot_P29597 in the extracellular. draw_prot_P29597, encoded by TYK2.
- 61.7189 prot_pool -> prot_P30038 in the extracellular. draw_prot_P30038, encoded by ALDH4A1.
- 25.0347 prot_pool -> prot_P30041 in the extracellular. draw_prot_P30041, encoded by PRDX6.
- 22.1192 prot_pool -> prot_P30043 in the extracellular. draw_prot_P30043, encoded by BLVRB.
- 22.0862 prot_pool -> prot_P30044 in the extracellular. draw_prot_P30044, encoded by PRDX5.
- 27.6924 prot_pool -> prot_P30048 in the extracellular. draw_prot_P30048, encoded by PRDX3.
- 17.4898 prot_pool -> prot_P30049 in the extracellular. draw_prot_P30049, encoded by ATP5F1D.
- 31.3871 prot_pool -> prot_P30084 in the extracellular. draw_prot_P30084, encoded by ECHS1.
- 22.2221 prot_pool -> prot_P30085 in the extracellular. draw_prot_P30085, encoded by CMPK1.
- 65.3081 prot_pool -> prot_P30153 in the extracellular. draw_prot_P30153, encoded by PPP2R1A.
- 66.213 prot_pool -> prot_P30154 in the extracellular. draw_prot_P30154, encoded by PPP2R1B.
- 71.597 prot_pool -> prot_P30291 in the extracellular. draw_prot_P30291, encoded by WEE1.
- 59.0863 prot_pool -> prot_P30304 in the extracellular. draw_prot_P30304, encoded by CDC25A.
- 64.9872 prot_pool -> prot_P30305 in the extracellular. draw_prot_P30305, encoded by CDC25B.
- 53.3642 prot_pool -> prot_P30307 in the extracellular. draw_prot_P30307, encoded by CDC25C.
- 36.0324 prot_pool -> prot_P30519 in the extracellular. draw_prot_P30519, encoded by HMOX2.
- 50.0967 prot_pool -> prot_P30520 in the extracellular. draw_prot_P30520, encoded by ADSS2.
- 98.3351 prot_pool -> prot_P30530 in the extracellular. draw_prot_P30530, encoded by AXL.
- 54.8889 prot_pool -> prot_P30566 in the extracellular. draw_prot_P30566, encoded by ADSL.
- 61.8298 prot_pool -> prot_P30613 in the extracellular. draw_prot_P30613, encoded by PKLR.
- 27.9029 prot_pool -> prot_P30793 in the extracellular. draw_prot_P30793, encoded by GCH1.
- 57.2056 prot_pool -> prot_P30837 in the extracellular. draw_prot_P30837, encoded by ALDH1B1.
- 133.895 prot_pool -> prot_P30876 in the extracellular. draw_prot_P30876, encoded by POLR2B.
- 72.6908 prot_pool -> prot_P31040 in the extracellular. draw_prot_P31040, encoded by SDHA.
- 43.6602 prot_pool -> prot_P31153 in the extracellular. draw_prot_P31153, encoded by MAT2A.
- 43.0725 prot_pool -> prot_P31321 in the extracellular. draw_prot_P31321, encoded by PRKAR1B.
- 46.3016 prot_pool -> prot_P31323 in the extracellular. draw_prot_P31323, encoded by PRKAR2B.
- 164.938 prot_pool -> prot_P31327 in the extracellular. draw_prot_P31327, encoded by CPS1.
- 44.8772 prot_pool -> prot_P31350 in the extracellular. draw_prot_P31350, encoded by RRM2.
- 55.6857 prot_pool -> prot_P31749 in the extracellular. draw_prot_P31749, encoded by AKT1.
- 55.7682 prot_pool -> prot_P31751 in the extracellular. draw_prot_P31751, encoded by AKT2.
- 52.6454 prot_pool -> prot_P31930 in the extracellular. draw_prot_P31930, encoded by UQCRC1.
- 35.3287 prot_pool -> prot_P31937 in the extracellular. draw_prot_P31937, encoded by HIBADH.
- 64.6153 prot_pool -> prot_P31939 in the extracellular. draw_prot_P31939, encoded by ATIC.
- 140.001 prot_pool -> prot_P32004 in the extracellular. draw_prot_P32004, encoded by L1CAM.
- 112.851 prot_pool -> prot_P32019 in the extracellular. draw_prot_P32019, encoded by INPP5B.
- 21.8916 prot_pool -> prot_P32119 in the extracellular. draw_prot_P32119, encoded by PRDX2.
- 61.244 prot_pool -> prot_P32189 in the extracellular. draw_prot_P32189, encoded by GK.
- 20.0158 prot_pool -> prot_P32321 in the extracellular. draw_prot_P32321, encoded by DCTD.
- 33.3605 prot_pool -> prot_P32322 in the extracellular. draw_prot_P32322, encoded by PYCR1.
- 44.5076 prot_pool -> prot_P32929 in the extracellular. draw_prot_P32929, encoded by CTH.
- 77.9426 prot_pool -> prot_P33121 in the extracellular. draw_prot_P33121, encoded by ACSL1.
- 26.5631 prot_pool -> prot_P33316 in the extracellular. draw_prot_P33316, encoded by DUT.
- 171.59 prot_pool -> prot_P33527 in the extracellular. draw_prot_P33527, encoded by ABCC1.
- 82.9364 prot_pool -> prot_P33897 in the extracellular. draw_prot_P33897, encoded by ABCD1.
- 97.0714 prot_pool -> prot_P33981 in the extracellular. draw_prot_P33981, encoded by TTK.
- 58.0256 prot_pool -> prot_P34059 in the extracellular. draw_prot_P34059, encoded by GALNS.
- 53.0821 prot_pool -> prot_P34896 in the extracellular. draw_prot_P34896, encoded by SHMT1.
- 55.9926 prot_pool -> prot_P34897 in the extracellular. draw_prot_P34897, encoded by SHMT2.
- 62.6153 prot_pool -> prot_P34913 in the extracellular. draw_prot_P34913, encoded by EPHX2.
- 67.5067 prot_pool -> prot_P34925 in the extracellular. draw_prot_P34925, encoded by RYK.
- 46.6555 prot_pool -> prot_P34949 in the extracellular. draw_prot_P34949, encoded by MPI.
- 32.9727 prot_pool -> prot_P35219 in the extracellular. draw_prot_P35219, encoded by CA8.
- 40.5289 prot_pool -> prot_P35236 in the extracellular. draw_prot_P35236, encoded by PTPN7.
- 58.2398 prot_pool -> prot_P35269 in the extracellular. draw_prot_P35269, encoded by GTF2F1.
- 28.0483 prot_pool -> prot_P35270 in the extracellular. draw_prot_P35270, encoded by SPR.
- 68.9954 prot_pool -> prot_P35354 in the extracellular. draw_prot_P35354, encoded by PTGS2.
- 72.6695 prot_pool -> prot_P35475 in the extracellular. draw_prot_P35475, encoded by IDUA.
- 60.3378 prot_pool -> prot_P35503 in the extracellular. draw_prot_P35503, encoded by UGT1A3.
- 60.586 prot_pool -> prot_P35520 in the extracellular. draw_prot_P35520, encoded by CBS.
- 174.762 prot_pool -> prot_P35573 in the extracellular. draw_prot_P35573, encoded by AGL.
- 125.089 prot_pool -> prot_P35590 in the extracellular. draw_prot_P35590, encoded by TIE1.
- 64.7338 prot_pool -> prot_P35610 in the extracellular. draw_prot_P35610, encoded by SOAT1.
- 213.618 prot_pool -> prot_P35658 in the extracellular. draw_prot_P35658, encoded by NUP214.
- 52.2486 prot_pool -> prot_P35790 in the extracellular. draw_prot_P35790, encoded by CHKA.
- 42.4473 prot_pool -> prot_P35813 in the extracellular. draw_prot_P35813, encoded by PPM1A.
- 34.3598 prot_pool -> prot_P35914 in the extracellular. draw_prot_P35914, encoded by HMGCL.
- 44.4238 prot_pool -> prot_P36507 in the extracellular. draw_prot_P36507, encoded by MAP2K2.
- 32.9958 prot_pool -> prot_P36542 in the extracellular. draw_prot_P36542, encoded by ATP5F1C.
- 26.1451 prot_pool -> prot_P36543 in the extracellular. draw_prot_P36543, encoded by ATP6V1E1.
- 50.1515 prot_pool -> prot_P36551 in the extracellular. draw_prot_P36551, encoded by CPOX.
- 61.4485 prot_pool -> prot_P36871 in the extracellular. draw_prot_P36871, encoded by PGM1.
- 36.9834 prot_pool -> prot_P36873 in the extracellular. draw_prot_P36873, encoded by PPP1CC.
- 60.197 prot_pool -> prot_P36894 in the extracellular. draw_prot_P36894, encoded by BMPR1A.
- 56.8061 prot_pool -> prot_P36896 in the extracellular. draw_prot_P36896, encoded by ACVR1B.
- 55.9593 prot_pool -> prot_P36897 in the extracellular. draw_prot_P36897, encoded by TGFBR1.
- 14.5231 prot_pool -> prot_P36954 in the extracellular. draw_prot_P36954, encoded by POLR2I.
- 121.675 prot_pool -> prot_P36956 in the extracellular. draw_prot_P36956, encoded by SREBF1.
- 48.755 prot_pool -> prot_P36957 in the extracellular. draw_prot_P36957, encoded by DLST.
- 37.4184 prot_pool -> prot_P36959 in the extracellular. draw_prot_P36959, encoded by GMPR.
- 22.1745 prot_pool -> prot_P36969 in the extracellular. draw_prot_P36969, encoded by GPX4.
- 64.5671 prot_pool -> prot_P37173 in the extracellular. draw_prot_P37173, encoded by TGFBR2.
- 53.2543 prot_pool -> prot_P37198 in the extracellular. draw_prot_P37198, encoded by NUP62.
- 48.1149 prot_pool -> prot_P37268 in the extracellular. draw_prot_P37268, encoded by FDFT1.
- 54.1261 prot_pool -> prot_P37287 in the extracellular. draw_prot_P37287, encoded by PIGA.
- 37.5398 prot_pool -> prot_P37837 in the extracellular. draw_prot_P37837, encoded by TALDO1.
- 27.8433 prot_pool -> prot_P38117 in the extracellular. draw_prot_P38117, encoded by ETFB.
- 45.4185 prot_pool -> prot_P38571 in the extracellular. draw_prot_P38571, encoded by LIPA.
- 68.3035 prot_pool -> prot_P38606 in the extracellular. draw_prot_P38606, encoded by ATP6V1A.
- 50.8003 prot_pool -> prot_P39656 in the extracellular. draw_prot_P39656, encoded by DDOST.
- 59.1448 prot_pool -> prot_P40126 in the extracellular. draw_prot_P40126, encoded by DCT.
- 29.5737 prot_pool -> prot_P40261 in the extracellular. draw_prot_P40261, encoded by NNMT.
- 36.4258 prot_pool -> prot_P40925 in the extracellular. draw_prot_P40925, encoded by MDH1.
- 35.5029 prot_pool -> prot_P40926 in the extracellular. draw_prot_P40926, encoded by MDH2.
- 38.4962 prot_pool -> prot_P40937 in the extracellular. draw_prot_P40937, encoded by RFC5.
- 82.9988 prot_pool -> prot_P40939 in the extracellular. draw_prot_P40939, encoded by HADHA.
- 21.0286 prot_pool -> prot_P41222 in the extracellular. draw_prot_P41222, encoded by PTGDS.
- 26.4583 prot_pool -> prot_P41227 in the extracellular. draw_prot_P41227, encoded by NAA10.
- 23.015 prot_pool -> prot_P41236 in the extracellular. draw_prot_P41236, encoded by PPP1R2.
- 50.7038 prot_pool -> prot_P41240 in the extracellular. draw_prot_P41240, encoded by CSK.
- 27.9802 prot_pool -> prot_P41247 in the extracellular. draw_prot_P41247, encoded by PNPLA4.
- 83.1648 prot_pool -> prot_P41250 in the extracellular. draw_prot_P41250, encoded by GARS1.
- 144.496 prot_pool -> prot_P41252 in the extracellular. draw_prot_P41252, encoded by IARS1.
- 52.9242 prot_pool -> prot_P41279 in the extracellular. draw_prot_P41279, encoded by MAP3K8.
- 68.2618 prot_pool -> prot_P41743 in the extracellular. draw_prot_P41743, encoded by PRKCI.
- 32.8158 prot_pool -> prot_P42126 in the extracellular. draw_prot_P42126, encoded by ECI1.
- 117.804 prot_pool -> prot_P42285 in the extracellular. draw_prot_P42285, encoded by MTREX.
- 36.8529 prot_pool -> prot_P42330 in the extracellular. draw_prot_P42330, encoded by AKR1C3.
- 124.283 prot_pool -> prot_P42336 in the extracellular. draw_prot_P42336, encoded by PIK3CA.
- 122.761 prot_pool -> prot_P42338 in the extracellular. draw_prot_P42338, encoded by PIK3CB.
- 236.829 prot_pool -> prot_P42356 in the extracellular. draw_prot_P42356, encoded by PI4KA.
- 128.342 prot_pool -> prot_P42684 in the extracellular. draw_prot_P42684, encoded by ABL2.
- 41.9238 prot_pool -> prot_P42765 in the extracellular. draw_prot_P42765, encoded by ACAA2.
- 74.5958 prot_pool -> prot_P42898 in the extracellular. draw_prot_P42898, encoded by MTHFR.
- 46.6375 prot_pool -> prot_P43034 in the extracellular. draw_prot_P43034, encoded by PAFAH1B1.
- 70.8571 prot_pool -> prot_P43155 in the extracellular. draw_prot_P43155, encoded by CRAT.
- 35.9573 prot_pool -> prot_P43234 in the extracellular. draw_prot_P43234, encoded by CTSO.
- 36.9656 prot_pool -> prot_P43235 in the extracellular. draw_prot_P43235, encoded by CTSK.
- 61.1323 prot_pool -> prot_P43251 in the extracellular. draw_prot_P43251, encoded by BTD.
- 80.852 prot_pool -> prot_P43304 in the extracellular. draw_prot_P43304, encoded by GPD2.
- 51.8393 prot_pool -> prot_P43353 in the extracellular. draw_prot_P43353, encoded by ALDH3B1.
- 68.0193 prot_pool -> prot_P43378 in the extracellular. draw_prot_P43378, encoded by PTPN9.
- 55.5203 prot_pool -> prot_P43490 in the extracellular. draw_prot_P43490, encoded by NAMPT.
- 35.7347 prot_pool -> prot_P45381 in the extracellular. draw_prot_P45381, encoded by ASPA.
- 47.4849 prot_pool -> prot_P45954 in the extracellular. draw_prot_P45954, encoded by ACADSB.
- 48.2952 prot_pool -> prot_P45983 in the extracellular. draw_prot_P45983, encoded by MAPK8.
- 48.1387 prot_pool -> prot_P45984 in the extracellular. draw_prot_P45984, encoded by MAPK9.
- 44.2874 prot_pool -> prot_P45985 in the extracellular. draw_prot_P45985, encoded by MAP2K4.
- 138.407 prot_pool -> prot_P46019 in the extracellular. draw_prot_P46019, encoded by PHKA2.
- 39.3181 prot_pool -> prot_P46734 in the extracellular. draw_prot_P46734, encoded by MAP2K3.
- 32.6681 prot_pool -> prot_P46926 in the extracellular. draw_prot_P46926, encoded by GNPDA1.
- 39.3834 prot_pool -> prot_P46976 in the extracellular. draw_prot_P46976, encoded by GYG1.
- 80.5288 prot_pool -> prot_P46977 in the extracellular. draw_prot_P46977, encoded by STT3A.
- 85.238 prot_pool -> prot_P47712 in the extracellular. draw_prot_P47712, encoded by PLA2G4A.
- 56.1078 prot_pool -> prot_P47895 in the extracellular. draw_prot_P47895, encoded by ALDH1A3.
- 87.7978 prot_pool -> prot_P47897 in the extracellular. draw_prot_P47897, encoded by QARS1.
- 29.6678 prot_pool -> prot_P47985 in the extracellular. draw_prot_P47985, encoded by UQCRFS1.
- 70.5221 prot_pool -> prot_P48029 in the extracellular. draw_prot_P48029, encoded by SLC6A8.
- 23.2771 prot_pool -> prot_P48047 in the extracellular. draw_prot_P48047, encoded by ATP5PO.
- 47.0299 prot_pool -> prot_P48052 in the extracellular. draw_prot_P48052, encoded by CPA2.
- 30.3656 prot_pool -> prot_P48060 in the extracellular. draw_prot_P48060, encoded by GLIPR1.
- 64.149 prot_pool -> prot_P48163 in the extracellular. draw_prot_P48163, encoded by ME1.
- 105.043 prot_pool -> prot_P48200 in the extracellular. draw_prot_P48200, encoded by IREB2.
- 14.693 prot_pool -> prot_P48201 in the extracellular. draw_prot_P48201, encoded by ATP5MC3.
- 46.2241 prot_pool -> prot_P48426 in the extracellular. draw_prot_P48426, encoded by PIP4K2A.
- 83.308 prot_pool -> prot_P48449 in the extracellular. draw_prot_P48449, encoded by LSS.
- 58.1288 prot_pool -> prot_P48454 in the extracellular. draw_prot_P48454, encoded by PPP3CC.
- 72.7651 prot_pool -> prot_P48506 in the extracellular. draw_prot_P48506, encoded by GCLC.
- 30.7268 prot_pool -> prot_P48507 in the extracellular. draw_prot_P48507, encoded by GCLM.
- 52.3844 prot_pool -> prot_P48637 in the extracellular. draw_prot_P48637, encoded by GSS.
- 55.527 prot_pool -> prot_P48651 in the extracellular. draw_prot_P48651, encoded by PTDSS1.
- 43.9457 prot_pool -> prot_P48728 in the extracellular. draw_prot_P48728, encoded by AMT.
- 38.9144 prot_pool -> prot_P48729 in the extracellular. draw_prot_P48729, encoded by CSNK1A1.
- 47.3297 prot_pool -> prot_P48730 in the extracellular. draw_prot_P48730, encoded by CSNK1D.
- 50.9088 prot_pool -> prot_P48735 in the extracellular. draw_prot_P48735, encoded by IDH2.
- 47.8709 prot_pool -> prot_P48775 in the extracellular. draw_prot_P48775, encoded by TDO2.
- 51.289 prot_pool -> prot_P49005 in the extracellular. draw_prot_P49005, encoded by POLD2.
- 45.5675 prot_pool -> prot_P49137 in the extracellular. draw_prot_P49137, encoded by MAPKAPK2.
- 53.8013 prot_pool -> prot_P49189 in the extracellular. draw_prot_P49189, encoded by ALDH9A1.
- 33.2687 prot_pool -> prot_P49247 in the extracellular. draw_prot_P49247, encoded by RPIA.
- 273.425 prot_pool -> prot_P49327 in the extracellular. draw_prot_P49327, encoded by FASN.
- 53.2833 prot_pool -> prot_P49336 in the extracellular. draw_prot_P49336, encoded by CDK8.
- 40.9702 prot_pool -> prot_P49366 in the extracellular. draw_prot_P49366, encoded by DHPS.
- 49.541 prot_pool -> prot_P49411 in the extracellular. draw_prot_P49411, encoded by TUFM.
- 58.4865 prot_pool -> prot_P49419 in the extracellular. draw_prot_P49419, encoded by ALDH7A1.
- 43.9975 prot_pool -> prot_P49441 in the extracellular. draw_prot_P49441, encoded by INPP1.
- 61.4334 prot_pool -> prot_P49448 in the extracellular. draw_prot_P49448, encoded by GLUD2.
- 41.7306 prot_pool -> prot_P49585 in the extracellular. draw_prot_P49585, encoded by PCYT1A.
- 106.809 prot_pool -> prot_P49588 in the extracellular. draw_prot_P49588, encoded by AARS1.
- 85.4724 prot_pool -> prot_P49589 in the extracellular. draw_prot_P49589, encoded by CARS1.
- 58.7766 prot_pool -> prot_P49591 in the extracellular. draw_prot_P49591, encoded by SARS1.
- 49.8305 prot_pool -> prot_P49593 in the extracellular. draw_prot_P49593, encoded by PPM1F.
- 89.1232 prot_pool -> prot_P49619 in the extracellular. draw_prot_P49619, encoded by DGKG.
- 130.538 prot_pool -> prot_P49641 in the extracellular. draw_prot_P49641, encoded by MAN2A2.
- 47.3147 prot_pool -> prot_P49674 in the extracellular. draw_prot_P49674, encoded by CSNK1E.
- 70.3895 prot_pool -> prot_P49748 in the extracellular. draw_prot_P49748, encoded by ACADVL.
- 53.2181 prot_pool -> prot_P49753 in the extracellular. draw_prot_P49753, encoded by ACOT2.
- 57.2901 prot_pool -> prot_P49759 in the extracellular. draw_prot_P49759, encoded by CLK1.
- 60.0897 prot_pool -> prot_P49760 in the extracellular. draw_prot_P49760, encoded by CLK2.
- 73.5145 prot_pool -> prot_P49761 in the extracellular. draw_prot_P49761, encoded by CLK3.
- 153.937 prot_pool -> prot_P49790 in the extracellular. draw_prot_P49790, encoded by NUP153.
- 358.195 prot_pool -> prot_P49792 in the extracellular. draw_prot_P49792, encoded by RANBP2.
- 50.8166 prot_pool -> prot_P49821 in the extracellular. draw_prot_P49821, encoded by NDUFV1.
- 40.9157 prot_pool -> prot_P49842 in the extracellular. draw_prot_P49842, encoded by WHR1.
- 64.9691 prot_pool -> prot_P49902 in the extracellular. draw_prot_P49902, encoded by NT5C2.
- 23.2555 prot_pool -> prot_P49914 in the extracellular. draw_prot_P49914, encoded by MTHFS.
- 76.7146 prot_pool -> prot_P49915 in the extracellular. draw_prot_P49915, encoded by GMPS.
- 57.9637 prot_pool -> prot_P49961 in the extracellular. draw_prot_P49961, encoded by ENTPD1.
- 32.5227 prot_pool -> prot_P50053 in the extracellular. draw_prot_P50053, encoded by KHK.
- 33.2947 prot_pool -> prot_P50135 in the extracellular. draw_prot_P50135, encoded by HNMT.
- 39.5914 prot_pool -> prot_P50213 in the extracellular. draw_prot_P50213, encoded by IDH3A.
- 50.7651 prot_pool -> prot_P50336 in the extracellular. draw_prot_P50336, encoded by PPOX.
- 88.3669 prot_pool -> prot_P50416 in the extracellular. draw_prot_P50416, encoded by CPT1A.
- 48.455 prot_pool -> prot_P50440 in the extracellular. draw_prot_P50440, encoded by GATM.
- 98.0637 prot_pool -> prot_P50570 in the extracellular. draw_prot_P50570, encoded by DNM2.